A KEGG organism pathway
Organism: Pandoraea pnomenusa DSM 16536 (Prokaryotes > Bacteria > Betaproteobacteria > Pandoraea)
Projected from a reference pathway through KEGG orthologs, so not all of it need apply to this organism.

Reaction sequence 1 (genes listed for only part of it):
(1) Acetyl-CoA => Pyruvate. Reaction R01196 or R10866. No gene is listed for this step.
(2) Pyruvate => Phosphoenolpyruvate. ATP + Pyruvate + H2O <=> AMP + Phosphoenolpyruvate + Orthophosphate (R00199, EC 2.7.9.2). Catalysed by pyruvate, water dikinase: LV28_01060.
(3) Phosphoenolpyruvate => Oxaloacetate. Orthophosphate + Oxaloacetate <=> H2O + Phosphoenolpyruvate + CO2 (R00345, EC 4.1.1.31). Catalysed by phosphoenolpyruvate carboxylase: LV28_21145.
(4) Oxaloacetate => (S)-Malate. (S)-Malate + NAD+ <=> Oxaloacetate + NADH + H+ (R00342, EC 1.1.1.37). Catalysed by malate dehydrogenase: LV28_23875.
(5) (S)-Malate <=> Fumarate. (S)-Malate <=> Fumarate + H2O (R01082, EC 4.2.1.2). Catalysed by fumarate hydratase, class I: LV28_18840; fumarate hydratase, class II: LV28_14255.
(6) Fumarate <=> Succinate. Quinone + Succinate <=> Hydroquinone + Fumarate (R02164, EC 1.3.5.1). Catalysed by succinate dehydrogenase flavoprotein subunit: LV28_23895; succinate dehydrogenase iron-sulfur subunit: sdhB (LV28_23900); succinate dehydrogenase cytochrome b subunit: LV28_23885; succinate dehydrogenase membrane anchor subunit: LV28_23890.
(7) Succinate => Succinyl-CoA. ATP + Succinate + CoA <=> ADP + Orthophosphate + Succinyl-CoA (R00405, EC 6.2.1.5). Catalysed by succinyl-CoA synthetase alpha subunit: LV28_10605; succinyl-CoA synthetase beta subunit: sucC (LV28_10610).
(8) Succinyl-CoA => 2-Oxoglutarate. Reaction R01197. No gene is listed for this step.
(9) 2-Oxoglutarate => Isocitrate. Isocitrate + NADP+ <=> 2-Oxoglutarate + CO2 + NADPH + H+ (R00267, EC 1.1.1.42). Catalysed by isocitrate dehydrogenase: LV28_06315, LV28_08980.
(10) Isocitrate => cis-Aconitate. Isocitrate <=> cis-Aconitate + H2O (R01900, EC 4.2.1.3). Catalysed by aconitate hydratase 2 / 2-methylisocitrate dehydratase: LV28_04935; aconitate hydratase A / 2-methylisocitrate dehydratase: acnA (LV28_23865).
(11) cis-Aconitate => Citrate. Citrate <=> cis-Aconitate + H2O (R01325, EC 4.2.1.3). Catalysed by aconitate hydratase 2 / 2-methylisocitrate dehydratase: LV28_04935; aconitate hydratase A / 2-methylisocitrate dehydratase: acnA.
(12) Citrate => (3S)-Citryl-CoA. Reaction R01322. No gene is listed for this step.
(13) (3S)-Citryl-CoA => Oxaloacetate + Acetyl-CoA. Reaction R00354. No gene is listed for this step.

Further reactions:
- Acetyl-CoA => Malonyl-CoA. ATP + Acetyl-CoA + HCO3- <=> ADP + Orthophosphate + Malonyl-CoA (R00742, EC 6.4.1.2). Catalysed by acetyl-CoA carboxylase, biotin carboxylase subunit: LV28_11205, LV28_12100; acetyl-CoA carboxylase carboxyl transferase subunit alpha: LV28_24080; acetyl-CoA carboxylase carboxyl transferase subunit beta: LV28_23970; acetyl-CoA carboxylase biotin carboxyl carrier protein: LV28_11200.
- Acetoacetyl-CoA => Acetyl-CoA. 2 Acetyl-CoA <=> CoA + Acetoacetyl-CoA (R00238, EC 2.3.1.9). Catalysed by acetyl-CoA C-acetyltransferase: LV28_03540, LV28_03855, LV28_03880, LV28_08320, LV28_14895, LV28_16380, LV28_17390.
- 10-Formyltetrahydrofolate => 5,10-Methenyltetrahydrofolate. 5,10-Methenyltetrahydrofolate + H2O <=> 10-Formyltetrahydrofolate + H+ (R01655, EC 3.5.4.9). Catalysed by methylenetetrahydrofolate dehydrogenase (NADP+) / methenyltetrahydrofolate cyclohydrolase: LV28_24395.
- 5,10-Methenyltetrahydrofolate => 5,10-Methylenetetrahydrofolate. 5,10-Methylenetetrahydrofolate + NADP+ <=> 5,10-Methenyltetrahydrofolate + NADPH (R01220, EC 1.5.1.5). Catalysed by methylenetetrahydrofolate dehydrogenase (NADP+) / methenyltetrahydrofolate cyclohydrolase: LV28_24395.
- 5,10-Methylenetetrahydrofolate => 5-Methyltetrahydrofolate. 5-Methyltetrahydrofolate + NAD+ <=> 5,10-Methylenetetrahydrofolate + NADH + H+ (R07168, EC 1.5.1.54). Catalysed by methylenetetrahydrofolate reductase (NADH): LV28_15685.
- Acetyl-CoA <=> Acetyl phosphate. Acetyl-CoA + Orthophosphate <=> CoA + Acetyl phosphate (R00230, EC 2.3.1.8). Catalysed by phosphate acetyltransferase: LV28_17930.
- Acetate => Acetyl-CoA. ATP + Acetate + CoA <=> AMP + Diphosphate + Acetyl-CoA (R00235, EC 6.2.1.1). Catalysed by acetyl-CoA synthetase: LV28_04145, LV28_04860, LV28_21985.

Other genes on the map:
- LV28_18855: acetyl-coenzyme

The pathway described above: Carbon fixation pathways in prokaryotes - Pandoraea pnomenusa DSM 16536
KEGG pathway ppnm00720
Class: Metabolism > Energy metabolism

Carbon fixation is an important pathway for autotrophs living in various environments. Plants and cyanobacteria fix CO2 as organic compounds using solar energy mainly by the reductive pentose phosphate cycle (also called Calvin cycle, Calvin-Benson cycle, or Calvin-Benson-Bassham cycle). There are, at least, five additional carbon fixation pathways known to exist in autotrophic bacteria and archaea, which differ in reducing compounds, energy source, and oxygen sensitivity of enzymes. (i) The reductive citric acid cycle (Arnon-Buchanan cycle) is found in microaerophiles and anaerobes, such as green sulfur bacteria. In one complete turn of this cycle, four molecules of CO2 are fixed by the enzymes that are sensitive to oxygen, resulting in the production of one molecule of oxaloacetate, which is itself an intermediate of the cycle. (ii) The reductive acetyl-CoA pathway (Wood-Ljungdahl pathway) is found in strictly anaerobic bacteria and archaea (Proteobacteria, Planctomycetes, Spirochaetes, and Euryarchaeota), some of which are methane-forming. A bifunctional enzyme, carbon monoxide dehydrogenase/acetyl-CoA synthase, catalyzes the reactions from CO2 to CO and from CO2 to a methyl group, and then to generate acetyl-CoA. (iii) The 3-hydroxypropionate bicycle is found in some green non-sulphur bacteria of the family Chloroflexaceae. In one complete turn of this bicycle, three molecules of bicarbonate are converted into one molecule of pyruvate. In addition, this bicycle provides the secondary benefit of useful intermediates for biosynthesis: acetyl-CoA, glyoxylate, and succinyl-CoA. (iv) The hydroxypropionate-hydroxybutyrate cycle is found in aerobic Crenarchaeota, Acidianus, Metallosphaera, and Sulfolobales. Some of the intermediates and the carboxylation reactions are the same as in the 3-hydroxypropionate bicycle. One complete turn of this cycle generates two molecules of acetyl-CoA, one of which is reutilized in the the cycle and the other is removed for cell material biosynthesis. (v) The dicarboxylate-hydroxybutyrate cycle was named after its intermediates: succinate (a kind of dicarboxylate) and hydroxybutyrate. This cycle has been found only in Ignicoccus hospitals, a strictly anaerobic hyperthermophilic archaea. Recent genome study suggests that this cycle may exist in Desulfurococcales (to which Ignicoccus belongs) and Thermoproteales (a taxon close to the origin of archaea). The first half of the cycle, from acetyl-CoA to succinate-CoA, corresponds to the reductive citric acid cycle and the latter half of the cycle, from succinate-CoA to two molecules of acetyl-CoA, corresponds to the hydroxypropionate-hydroxybutyrate cycle.
